Path2Models BMID000000142131: Phenylpropanoid biosynthesis
Organism: Spirochaeta thermophila (strain ATCC 700085 / DSM 6578 / Z-1203)
4 reactions and 7 genes.
The model assigns no subsystems; reactions are grouped by the KEGG pathway of their KEGG reaction, so a group may be only a fragment of its pathway. Arrows are two-way because the pipeline did not curate directions.

reaction | equation | compartment | EC | gene rule | PMID
Donor:hydrogen-peroxide oxidoreductase | 4-hydroxycinnamyl alcohol <-> p-hydroxyphenyl lignin | intracellular | 1.11.1.21, 1.11.1.7 | Spith_0869 | -
Donor:hydrogen-peroxide oxidoreductase | coniferol <-> guaiacyl lignin | intracellular | 1.11.1.21, 1.11.1.7 | Spith_0869 | -
Donor:hydrogen-peroxide oxidoreductase | sinapyl alcohol <-> syringal lignin | intracellular | 1.11.1.21, 1.11.1.7 | Spith_0869 | -
beta-D-Glucosyl-2-coumarinate glucohydrolase | H2O + cis-beta-D-glucosyl-2-hydroxycinnamate <-> cis-2-coumarate + D-glucopyranose | intracellular | 3.2.1.21 | Spith_0366 or Spith_0766 or Spith_0770 or Spith_1531 or Spith_1795 or Spith_2148 | -

Genes: Spith_0869, Spith_0366, Spith_0766, Spith_0770, Spith_1531, Spith_1795, Spith_2148